KBase model GCF_000007785.1: Phenylalanine, tyrosine and tryptophan biosynthesis
Organism: Enterococcus faecalis V583
15 reactions and 9 genes.
The model file names no subsystems; reactions are grouped by the subsystem or pathway that their identifiers have in BiGG, VMH, KEGG or MetaCyc, so a group may be only a fragment of its pathway.

1. ATP:shikimate 3-phosphotransferase, EC 2.7.1.71
   ATP + Shikimate ⇌ ADP + H+ + 3-phosphoshikimate  (cytosol)
   Genes: EF1567

2. Phosphoenolpyruvate:3-phosphoshikimate 5-O-(1-carboxyvinyl)-transferase, EC 2.5.1.19
   Phosphoenolpyruvate + 3-phosphoshikimate ⇌ Phosphate + 5-O--1-Carboxyvinyl-3-phosphoshikimate  (cytosol)
   Genes: EF1566

3. 5-O-(1-Carboxyvinyl)-3-phosphoshikimate phosphate-lyase (chorismate-forming), EC 4.2.3.5
   5-O--1-Carboxyvinyl-3-phosphoshikimate → Phosphate + Chorismate  (cytosol)
   Genes: EF1564

4. Chorismate pyruvatemutase, EC 5.4.99.5
   Chorismate → Prephenate  (cytosol)

5. Prephenate:NAD+ oxidoreductase(decarboxylating), EC 1.3.1.12
   NAD + Prephenate → NADH + CO2 + p-hydroxyphenylpyruvate  (cytosol)
   Genes: EF1565

6. Prephenate:NADP+ oxidoreductase(decarboxylating), EC 1.3.1.13
   NADP + Prephenate → NADPH + CO2 + p-hydroxyphenylpyruvate  (cytosol)
   Genes: EF1565

7. prephenate hydro-lyase (decarboxylating; phenylpyruvate-forming), EC 4.2.1.51, 4.2.1.91
   H+ + Prephenate → H2O + CO2 + Phenylpyruvate  (cytosol)
   Genes: EF1568

8. chorismate pyruvate-lyase (amino-accepting; anthranilate-forming), EC 4.1.3.27
   NH3 + Chorismate → H2O + Pyruvate + H+ + Anthranilate  (cytosol)

9. N-(5-Phospho-D-ribosyl)anthranilate:pyrophosphate phosphoribosyl-transferase, EC 2.4.2.18
   Anthranilate + PRPP → PPi + H+ + N-5-phosphoribosyl-anthranilate  (cytosol)

10. N-(5-Phospho-beta-D-ribosyl)anthranilate ketol-isomerase, EC 5.3.1.24
   N-5-phosphoribosyl-anthranilate → 1-(2-carboxyphenylamino)-1-deoxyribulose 5-phosphate  (cytosol)

11. 1-(2-Carboxyphenylamino)-1-deoxy-D-ribulose-5-phosphate carboxy-lyase(cyclizing), EC 4.1.1.48
   H+ + 1-(2-carboxyphenylamino)-1-deoxyribulose 5-phosphate → H2O + CO2 + Indoleglycerol phosphate  (cytosol)

12. Shikimate:NADP+ 3-oxidoreductase, EC 1.1.1.25, 1.1.1.282
   NADP + Shikimate ⇌ NADPH + H+ + 3-Dehydroshikimate  (cytosol)
   Genes: EF1561

13. Phosphoenolpyruvate:D-erythrose-4-phosphate C-(1-carboxyvinyl)transferase (phosphate hydrolysing, 2-carboxy-2-oxoethyl-forming), EC 2.5.1.54, 4.1.2.15
   H2O + Phosphoenolpyruvate + D-Erythrose4-phosphate → Phosphate + DAHP  (cytosol)
   Genes: EF1562

14. 2-Dehydro-3-deoxy-D-arabino-heptonate 7-phosphate phosphate-lyase (cyclyzing), EC 4.2.3.4
   DAHP → Phosphate + 5-Dehydroquinate  (cytosol)
   Genes: EF1563

15. 3-Dehydroquinate hydro-lyase, EC 4.2.1.10
   5-Dehydroquinate → H2O + 3-Dehydroshikimate  (cytosol)
   Genes: EF1731

Genes: EF1567, EF1565, EF1563, EF1561, EF1568, EF1564, EF1566, EF1731, EF1562